AGORA2 Streptococcus agalactiae GB00082: Thiamine metabolism
Organism: Streptococcus agalactiae GB00082
10 reactions and 17 genes.

1. tRNA uracil 4-sulfurtransferase (THII)
   Adenylyl-[ThiS protein] + S-sulfanylcysteine-[IscS protein] + NADPH <=> AMP + HS-[IscS protein] + NADP+ + Thiocarboxy-[ThiS protein]  (cytosol)
   Genes: 1154897.3.524_21.peg

2. thiazole phosphate synthesis (THZPSN)
   ATP + L-cysteine + 1-deoxy-D-xylulose 5-phosphate + L-tyrosine => 4-Hydroxy-benzyl alcohol + 4-Methyl-5-(2-phosphoethyl)-thiazole + L-alanine + AMP + CO2 + H2O + H+ + Diphosphate  (cytosol)
   Genes: unknown genes and (SAG0306_RS112080 or WP_000863499.1 or WP_000173341.1 or WP_000639602.1) and unknown genes

3. thiamine-phosphate diphosphorylase (TMPPP), EC 2.5.1.3
   2-Methyl-4-amino-5-hydroxymethylpyrimidine diphosphate + 4-Methyl-5-(2-phosphoethyl)-thiazole + H+ => Diphosphate + Thiamin monophosphate  (cytosol)
   Genes: SAG0306_RS119460

4. thiamine-phosphate kinase (TMPK), EC 2.7.4.16
   ATP + Thiamin monophosphate => ADP + Thiamine diphosphate  (cytosol)
   Genes: SAG0306_RS118370 or WP_000241520.1

5. Thiamine-phosphate diphosphorylase (TMPPP_1)
   2-Methyl-4-amino-5-hydroxymethylpyrimidine diphosphate + 4-Methyl-5-[2-(phosphonooxy)ethyl]-1,3-thiazole-2-carboxylate + 2 H+ <=> CO2 + Diphosphate + Thiamin monophosphate  (cytosol)
   Genes: 1154897.3.241_5.peg

6. Thiamin Pyrophosphokinase (Ec 2.7.6.2) (TMDPK)
   ATP + Thiamin => AMP + H+ + Thiamine diphosphate  (cytosol)
   Genes: SAG0306_RS114545

7. thiaminase (TMN), EC 3.5.99.2
   H2O + Thiamin => 4-Amino-5-hydroxymethyl-2-methylpyrimidine + 4-Methyl-5-(2-hydroxyethyl)-thiazole + H+  (cytosol)
   Genes: SAG0306_RS0110430 or (SAG0306_RS119660 or WP_001263956.1)

8. hydroxymethylpyrimidine kinase (ATP) (HMPK1), EC 2.7.1.49
   4-Amino-5-hydroxymethyl-2-methylpyrimidine + ATP => 4-Amino-2-methyl-5-phosphomethylpyrimidine + ADP + H+  (cytosol)
   Genes: SAG0306_RS119470

9. phosphomethylpyrimidine kinase (PMPK), EC 2.7.4.7
   4-Amino-2-methyl-5-phosphomethylpyrimidine + ATP => 2-Methyl-4-amino-5-hydroxymethylpyrimidine diphosphate + ADP  (cytosol)
   Genes: 1154897.3.239_18.peg

10. hydroxyethylthiazole kinase (HETZK), EC 2.7.1.50
   4-Methyl-5-(2-hydroxyethyl)-thiazole + ATP => 4-Methyl-5-(2-phosphoethyl)-thiazole + ADP + H+  (cytosol)
   Genes: SAG0306_RS119465 or WP_000280417.1